A KEGG organism pathway
Organism: Pseudomonas putida NBRC 14164 (Prokaryotes > Bacteria > other Gammaproteobacteria > Pseudomonas)
Projected from a reference pathway through KEGG orthologs, so not all of it need apply to this organism.

Reaction sequence 1
1. L-Serine <=> O-Acetyl-L-serine. L-Serine + Acetyl-CoA <=> O-Acetyl-L-serine + CoA (R00586, EC 2.3.1.30). Catalysed by serine O-acetyltransferase: PP4_02470, PP4_10530, PP4_25080, cysE (PP4_44350).
2. O-Acetyl-L-serine + Hydrogen sulfide => L-Cysteine. O-Acetyl-L-serine + Hydrogen sulfide <=> L-Cysteine + Acetate (R00897, EC 2.5.1.47). Catalysed by cysteine synthase: cysK (PP4_12340).

Reaction sequence 2 (genes listed for only part of it)
1. L-Methionine => S-Adenosyl-L-methionine. Orthophosphate + Diphosphate + S-Adenosyl-L-methionine <=> ATP + L-Methionine + H2O (R00177, EC 2.5.1.6). Catalysed by S-adenosylmethionine synthetase: metK (PP4_50320).
2. S-Adenosyl-L-methionine => S-Adenosylmethioninamine. Reaction R00178. No gene is listed for this step.
3. S-Adenosylmethioninamine => 5'-Methylthioadenosine. S-Adenosylmethioninamine + Putrescine <=> 5'-Methylthioadenosine + Spermidine (R01920, EC 2.5.1.16). Catalysed by spermidine synthase: PP4_05960, PP4_30960.
4. 5'-Methylthioadenosine => 5-Methylthio-D-ribose. 5'-Methylthioadenosine + H2O <=> Adenine + 5-Methylthio-D-ribose (R01401, EC 3.2.2.9). Catalysed by adenosylhomocysteine nucleosidase: PP4_25860.
5. 5-Methylthio-D-ribose => S-Methyl-5-thio-D-ribose 1-phosphate. Reaction R04143. No gene is listed for this step.
  Alternative to steps 4-5: 5'-Methylthioadenosine => S-Methyl-5-thio-D-ribose 1-phosphate. 5'-Methylthioadenosine + Orthophosphate <=> Adenine + S-Methyl-5-thio-D-ribose 1-phosphate (R01402, EC 2.4.2.28). Catalysed by purine-nucleoside/S-methyl-5'-thioadenosine phosphorylase / adenosine deaminase: PP4_46330.
6. S-Methyl-5-thio-D-ribose 1-phosphate <=> S-Methyl-5-thio-D-ribulose 1-phosphate (R04420, EC 5.3.1.23). Catalysed by methylthioribose-1-phosphate isomerase: mtnA (PP4_40050).
7. S-Methyl-5-thio-D-ribulose 1-phosphate => 2,3-Diketo-5-methylthiopentyl-1-phosphate. Reaction R07392. No gene is listed for this step.
8. 2,3-Diketo-5-methylthiopentyl-1-phosphate => 2-Hydroxy-3-keto-5-methylthiopentenyl-1-phosphate. Reaction R07393. No gene is listed for this step.
9. 2-Hydroxy-3-keto-5-methylthiopentenyl-1-phosphate => 1,2-Dihydroxy-5-(methylthio)pent-1-en-3-one. Reaction R07394. No gene is listed for this step.
10. 1,2-Dihydroxy-5-(methylthio)pent-1-en-3-one => 4-Methylthio-2-oxobutanoic acid. 1,2-Dihydroxy-5-(methylthio)pent-1-en-3-one + Oxygen <=> 4-Methylthio-2-oxobutanoic acid + Formate (R07364, EC 1.13.11.54). Catalysed by 1,2-dihydroxy-3-keto-5-methylthiopentene dioxygenase: PP4_39470.
11. 4-Methylthio-2-oxobutanoic acid => L-Methionine. 4-Methylthio-2-oxobutanoic acid + L-Glutamate <=> L-Methionine + 2-Oxoglutarate (R07396, EC 2.6.1.57). Catalysed by aromatic-amino-acid transaminase: tyrB (PP4_22370), tyrB (PP4_38590).

Reaction sequence 3 (genes listed for only part of it)
1. L-Aspartate => 4-Phospho-L-aspartate. ATP + L-Aspartate <=> ADP + 4-Phospho-L-aspartate (R00480, EC 2.7.2.4). Catalysed by aspartate kinase: lysC (PP4_13490).
2. 4-Phospho-L-aspartate => L-Aspartate 4-semialdehyde. L-Aspartate 4-semialdehyde + Orthophosphate + NADP+ <=> 4-Phospho-L-aspartate + NADPH + H+ (R02291, EC 1.2.1.11). Catalysed by aspartate-semialdehyde dehydrogenase: asd (PP4_38430).
3. L-Aspartate 4-semialdehyde <=> L-Homoserine. L-Homoserine + NAD+ <=> L-Aspartate 4-semialdehyde + NADH + H+ (R01773, EC 1.1.1.3). Catalysed by homoserine dehydrogenase: hom (PP4_42410). Alternatively: L-Homoserine + NADP+ <=> L-Aspartate 4-semialdehyde + NADPH + H+ (R01775, EC 1.1.1.3). Catalysed by homoserine dehydrogenase: hom.
4. L-Homoserine <=> O-Succinyl-L-homoserine. Succinyl-CoA + L-Homoserine <=> CoA + O-Succinyl-L-homoserine (R01777, EC 2.3.1.46). Catalysed by homoserine O-acetyltransferase/O-succinyltransferase: metX (PP4_51620).
5. O-Succinyl-L-homoserine => L-Cystathionine. Reaction R03260. No gene is listed for this step.
6. From the product of step 3: L-Homoserine => O-Phospho-L-homoserine. Reaction R01771. No gene is listed for this step.
7. O-Phospho-L-homoserine => L-Cystathionine. Reaction R13363. No gene is listed for this step.
8. L-Cystathionine => L-Homocysteine. Reaction R01286. No gene is listed for this step.
9. L-Homocysteine => L-Methionine. 5-Methyltetrahydrofolate + L-Homocysteine <=> Tetrahydrofolate + L-Methionine (R00946, EC 2.1.1.13). Catalysed by 5-methyltetrahydrofolate--homocysteine methyltransferase: metH (PP4_34400). Alternatively: 5-Methyltetrahydropteroyltri-L-glutamate + L-Homocysteine <=> Tetrahydropteroyltri-L-glutamate + L-Methionine (R04405, EC 2.1.1.14). Catalysed by 5-methyltetrahydropteroyltriglutamate--homocysteine methyltransferase: PP4_07200, metE (PP4_30730).

Further reactions
  S-Adenosyl-L-homocysteine => S-Ribosyl-L-homocysteine. S-Adenosyl-L-homocysteine + H2O <=> S-Ribosyl-L-homocysteine + Adenine (R00194, EC 3.2.2.9). Catalysed by adenosylhomocysteine nucleosidase: PP4_25860.
  L-Cystathionine <=> L-Cysteine. L-Cystathionine + H2O <=> L-Cysteine + Ammonia + 2-Oxobutanoate (R01001, EC 4.4.1.1). Catalysed by cystathionine gamma-lyase: PP4_12060.
  S-Adenosyl-L-homocysteine => L-Homocysteine. S-Adenosyl-L-homocysteine + H2O <=> Adenosine + L-Homocysteine (R00192, EC 3.13.2.1). Catalysed by adenosylhomocysteinase: ahcY (PP4_50410).
  L-Methionine => Methanethiol. L-Methionine + H2O <=> Methanethiol + Ammonia + 2-Oxobutanoate (R00654, EC 4.4.1.11). Catalysed by methionine-gamma-lyase: mdeA (PP4_08180).
  Methanethiol => L-Methionine. O-Acetyl-L-homoserine + Methanethiol <=> L-Methionine + Acetate (R00651, EC 2.5.1.49). Catalysed by O-acetylhomoserine (thiol)-lyase: metY (PP4_19500).
  1,2-Dihydroxy-5-(methylthio)pent-1-en-3-one => 3-(Methylthio)propanoate. 1,2-Dihydroxy-5-(methylthio)pent-1-en-3-one + Oxygen <=> 3-(Methylthio)propanoate + Formate + CO (R07363, EC 1.13.11.53). Catalysed by 1,2-dihydroxy-3-keto-5-methylthiopentene dioxygenase: PP4_39470.
  L-Homoserine => O-Acetyl-L-homoserine. Acetyl-CoA + L-Homoserine <=> CoA + O-Acetyl-L-homoserine (R01776, EC 2.3.1.31). Catalysed by homoserine O-acetyltransferase/O-succinyltransferase: metX.
  O-Acetyl-L-homoserine => L-Homocysteine. O-Acetyl-L-homoserine + Hydrogen sulfide <=> L-Homocysteine + Acetate (R01287, EC 2.5.1.49). Catalysed by O-acetylhomoserine (thiol)-lyase: metY.
  O-Acetyl-L-homoserine => L-Homocysteine. O-Acetyl-L-homoserine + Thiosulfate + Thioredoxin + H+ <=> L-Homocysteine + Sulfite + Thioredoxin disulfide + Acetate (R02026). Catalysed by O-acetylhomoserine (thiol)-lyase: metY.
  2-Oxobutanoate <=> (S)-2-Aminobutanoate. (S)-2-Aminobutanoate + 2-Oxoglutarate <=> 2-Oxobutanoate + L-Glutamate (R10991, EC 2.6.1.42). Catalysed by branched-chain amino acid aminotransferase: ilvE (PP4_23280).
  (S)-2-Aminobutanoate => gamma-L-Glutamyl-L-2-aminobutyrate. ATP + L-Glutamate + (S)-2-Aminobutanoate <=> ADP + Orthophosphate + gamma-L-Glutamyl-L-2-aminobutyrate (R10993, EC 6.3.2.2). Catalysed by glutamate---cysteine ligase: gshA (PP4_02620).
  gamma-L-Glutamyl-L-2-aminobutyrate => Ophthalmate. ATP + gamma-L-Glutamyl-L-2-aminobutyrate + Glycine <=> ADP + Orthophosphate + Ophthalmate (R10994, EC 6.3.2.3). Catalysed by glutathione synthase: gshB (PP4_50600).
  O-Succinyl-L-homoserine => L-Homocysteine. O-Succinyl-L-homoserine + Hydrogen sulfide <=> L-Homocysteine + Succinate (R01288, EC 2.5.1.-). Catalysed by O-succinylhomoserine sulfhydrylase: metZ (PP4_38330).
  L-Cysteine <=> Pyruvate. L-Cysteine + H2O <=> Hydrogen sulfide + Pyruvate + Ammonia (R00782, EC 4.4.1.1). Catalysed by cystathionine gamma-lyase: PP4_12060.
  3-Sulfino-L-alanine => 3-Sulfinylpyruvate. 3-Sulfino-L-alanine + 2-Oxoglutarate <=> 3-Sulfinylpyruvate + L-Glutamate (R02619, EC 2.6.1.1). Catalysed by aspartate aminotransferase: aspB (PP4_20640), aspB (PP4_26470).
  Mercaptopyruvate => Pyruvate. Mercaptopyruvate + Thioredoxin <=> Hydrogen sulfide + Pyruvate + Thioredoxin disulfide (R03105, EC 2.8.1.2). Catalysed by thiosulfate/3-mercaptopyruvate sulfurtransferase: rhdA (PP4_49740), PP4_51820.
  L-Cysteine <=> Mercaptopyruvate. L-Cysteine + 2-Oxoglutarate <=> Mercaptopyruvate + Glutamate (R00896, EC 2.6.1.1). Catalysed by aspartate aminotransferase: aspB.
  L-Cysteate <=> 3-Sulfopyruvate. L-Cysteate + 2-Oxoglutarate <=> 3-Sulfopyruvate + L-Glutamate (R02433, EC 2.6.1.1). Catalysed by aspartate aminotransferase: aspB.
  L-Cysteine <=> D-Cysteine (R00903, EC 5.1.1.10). Catalysed by amino-acid racemase: alr (PP4_21000).
  L-Cystine => Thiocysteine. L-Cystine + H2O <=> Pyruvate + Ammonia + Thiocysteine (R02408, EC 4.4.1.1). Catalysed by cystathionine gamma-lyase: PP4_12060.
  L-Serine => Dehydroalanine. L-Serine <=> Dehydroalanine + H2O (R00590, EC 4.3.1.17). Catalysed by L-serine dehydratase: sdaA (PP4_03230), sdaA (PP4_25160), sdaA (PP4_43230); L-serine/L-threonine ammonia-lyase: PP4_28790.
  O-Phospho-L-serine <=> 3-Phosphonooxypyruvate. O-Phospho-L-serine + 2-Oxoglutarate <=> 3-Phosphonooxypyruvate + L-Glutamate (R04173, EC 2.6.1.52). Catalysed by phosphoserine aminotransferase: serC (PP4_40030).
  3-Phosphonooxypyruvate <=> 3-Phospho-D-glycerate. 3-Phospho-D-glycerate + NAD+ <=> 3-Phosphonooxypyruvate + NADH + H+ (R01513, EC 1.1.1.95). Catalysed by D-3-phosphoglycerate dehydrogenase / 2-oxoglutarate reductase: PP4_19640, gyaR (PP4_26660), serA (PP4_52200).
  O-Phospho-L-serine => L-Cysteine. O-Phospho-L-serine + Hydrogen sulfide <=> L-Cysteine + Orthophosphate (R07274, EC 2.5.1.47). Catalysed by cysteine synthase: cysK.
  O-Acetyl-L-serine => S-Sulfo-L-cysteine. O-Acetyl-L-serine + Thiosulfate <=> S-Sulfo-L-cysteine + Acetate (R03132, EC 2.5.1.144). Catalysed by S-sulfo-L-cysteine synthase (O-acetyl-L-serine-dependent): cysM (PP4_41140).
  L-Methionine S-oxide => L-Methionine. L-Methionine + Thioredoxin disulfide + H2O <=> L-Methionine S-oxide + Thioredoxin (R02025, EC 1.8.4.14). Catalysed by L-methionine (R)-S-oxide reductase: PP4_39070.
  (2R)-3-Sulfolactate <=> 3-Sulfopyruvate. (2R)-3-Sulfolactate + NAD+ <=> 3-Sulfopyruvate + NADH + H+ (R07136, EC 1.1.1.37). Catalysed by malate dehydrogenase: mdh (PP4_46090).

The pathway described above: Cysteine and methionine metabolism - Pseudomonas putida NBRC 14164
KEGG pathway ppun00270
Class: Metabolism > Amino acid metabolism

Cysteine and methionine are sulfur-containing amino acids. Cysteine is synthesized from serine through different pathways in different organism groups. In bacteria and plants, cysteine is converted from serine (via acetylserine) by transfer of hydrogen sulfide. In animals, methionine-derived homocysteine is used as sulfur source and its condensation product with serine (cystathionine) is converted to cysteine. Cysteine is metabolized to pyruvate in multiple routes. Methionine is an essential amino acid, which animals cannot synthesize. In bacteria and plants, methionine is synthesized from aspartate. S-Adenosylmethionine (SAM), synthesized from methionine and ATP, is a methyl group donor in many important transfer reactions including DNA methylation for regulation of gene expression. SAM may also be used to regenerate methionine in the methionine salvage pathway.

Modules complete in this genome
  Cysteine biosynthesis, serine => cysteine (M00021)
